Cardiolipin Biosynthesis CL(a-13:0/i-12:0/i-20:0/a-15:0) (SMP0045510, PW046416)

Organism: Homo sapiens
Category: Disease

Description
Cardiolipin (CL) is an important component of the inner mitochondrial membrane where it constitutes about 20% of the total lipid composition. It is essential for the optimal function of numerous enzymes that are involved in mitochondrial energy metabolism. (Wikipedia) Cardiolipin biosynthesis occurs mainly in the mitochondria, but there also exists an alternative synthesis route for CDP-diacylglycerol that takes place in the endoplasmic reticulum. This second route may supplement this pathway. All membrane-localized enzymes are coloured dark green in the image. First, dihydroxyacetone phosphate (or glycerone phosphate) from glycolysis is used by the cytosolic enzyme glycerol-3-phosphate dehydrogenase [NAD(+)] to synthesize sn-glycerol 3-phosphate. Second, the mitochondrial outer membrane enzyme glycerol-3-phosphate acyltransferase esterifies an acyl-group to the sn-1 position of sn-glycerol 3-phosphate to form 1-acyl-sn-glycerol 3-phosphate (lysophosphatidic acid or LPA). Third, the enzyme 1-acyl-sn-glycerol-3-phosphate acyltransferase converts LPA into phosphatidic acid (PA or 1,2-diacyl-sn-glycerol 3-phosphate) by esterifying an acyl-group to the sn-2 position of the glycerol backbone. PA is then transferred to the inner mitochondrial membrane to continue cardiolipin synthesis. Fourth, magnesium-dependent phosphatidate cytidylyltransferase catalyzes the conversion of PA into CDP-diacylglycerol. Fifth, CDP-diacylglycerol--glycerol-3-phosphate 3-phosphatidyltransferase synthesizes phosphatidylglycerophosphate (PGP). Sixth, phosphatidylglycerophosphatase and protein-tyrosine phosphatase dephosphorylates PGP to form phosphatidylglycerol (PG). Last, cardiolipin synthase catalyzes the synthesis of cardiolipin by transferring a phosphatidyl group from a second CDP-diacylglycerol to PG. It requires a divalent metal cation cofactor. Newly synthesized cardiolipins undergo remodeling, a process carried out by the enzyme tafazzin. A mutated tafazzin gene disrupts this post-synthetic remodeling and causes Barth syndrome (BTHS), an X-linked human disease (PMID: 16973164). BTHS patients seem to lack acyl specificity and consequently, many potential cardiolipin species can exist (PMID: 16226238).

Reactions and transport
1. NADH + Dihydroxyacetone phosphate + Hydrogen Ion => NAD + Glycerol 3-phosphate; catalysed by Glycerol-3-phosphate dehydrogenase [NAD(+)], cytoplasmic (GPD1)
2. Anteisotridecanoyl-CoA + Glycerol 3-phosphate => Coenzyme A + LPA(a-13:0/0:0); catalysed by Glycerol-3-phosphate acyltransferase 1, mitochondrial (GPAM)
3. Isododecanoyl-CoA + LPA(a-13:0/0:0) => Coenzyme A + PA(a-13:0/i-12:0); catalysed by 1-acyl-sn-glycerol-3-phosphate acyltransferase epsilon (AGPAT5)
4. PA(a-13:0/i-12:0) + Cytidine triphosphate => CDP-DG(a-13:0/i-12:0) + Pyrophosphate; catalysed by Phosphatidate cytidylyltransferase 2 (CDS2); EC 2.7.7.41
5. CDP-DG(a-13:0/i-12:0) + Glycerol 3-phosphate => Cytidine monophosphate + PGP(a-13:0/i-12:0); catalysed by CDP-diacylglycerol--glycerol-3-phosphate 3-phosphatidyltransferase, mitochondrial (PGS1); EC 2.7.8.5
6. Water + PGP(a-13:0/i-12:0) => PG(a-13:0/i-12:0) + Phosphate; catalysed by Phosphatidylglycerophosphatase and protein-tyrosine phosphatase 1 (PTPMT1)
7. CDP-DG(i-20:0/a-15:0) + PG(a-13:0/i-12:0) => Cytidine monophosphate + CL(a-13:0/i-12:0/i-20:0/a-15:0); catalysed by Cardiolipin synthase (CRLS1)

Linked pathways
Glycolysis via Dihydroxyacetone phosphate

Proteins
Phosphatidate cytidylyltransferase 2 (CDS2, O95674); Cardiolipin synthase (CRLS1, Q9UJA2); CDP-diacylglycerol--glycerol-3-phosphate 3-phosphatidyltransferase, mitochondrial (PGS1, Q32NB8); Glycerol-3-phosphate acyltransferase 1, mitochondrial (GPAM, Q9HCL2); Glycerol-3-phosphate dehydrogenase [NAD(+)], cytoplasmic (GPD1, P21695); Phosphatidylglycerophosphatase and protein-tyrosine phosphatase 1 (PTPMT1, Q8WUK0); 1-acyl-sn-glycerol-3-phosphate acyltransferase epsilon (AGPAT5, Q9NUQ2)

Metabolites
Anteisotridecanoyl-CoA; CDP-DG(a-13:0/i-12:0); CDP-DG(i-20:0/a-15:0); CL(a-13:0/i-12:0/i-20:0/a-15:0); Coenzyme A; Cytidine monophosphate; Cytidine triphosphate; Dihydroxyacetone phosphate; Glycerol 3-phosphate; Hydrogen Ion; Isododecanoyl-CoA; LPA(a-13:0/0:0); NAD; NADH; PA(a-13:0/i-12:0); PG(a-13:0/i-12:0); PGP(a-13:0/i-12:0); Phosphate; Pyrophosphate; Water

References
PMID 16678169, PMID 21173190, PMID 22409430, PMID 18238778, PMID 16460752, PMID 24549054, PMID 7772607, PMID 14702039, PMID 17974005